# Phosphatidylcholine Biosynthesis PC(24:1(15Z)/16:0) (SMP0150510, PW152179)

Organism: Bos taurus
Category: Metabolite Pathway / Metabolic
Propagated by homology from SMP0015030

## Description
Phosphatidylcholines (PC) are a class of phospholipids that incorporate a phosphocholine headgroup into a diacylglycerol backbone. They are the most abundant phospholipid in eukaryotic cell membranes and has both structural and signalling roles. In eukaryotes, there exist two phosphatidylcholine biosynthesis pathways: the Kennedy pathway and the methylation pathway. The Kennedy pathway begins with the direct phosphorylation of free choline into phosphocholine followed by conversion into CDP-choline and subsequently phosphatidylcholine. It is the major synthesis route in animals. The methylation pathway involves the 3 successive methylations of phosphatidylethanolamine to form phosphatidylcholine. The first reaction of the Kennedy pathway involves the cytosol-localized enzyme choline/ethanolamine kinase catalyzing the conversion of choline into phosphocholine. Second, choline-phosphate cytidylyltransferase, localized to the endoplasmic reticulum membrane, catalyzes the conversion of phosphocholine to CDP-choline. Last, choline/ethanolaminephosphotransferase catalyzes phosphatidylcholine biosynthesis from CDP-choline. It requires either magnesium or manganese ions as cofactors. A parallel Kennedy pathway forms phosphatidylethanolamine from ethanolamine - the only difference being a different enzyme, ethanolamine-phosphate cytidylyltransferase, catalyzing the second step. Phosphatidylethanolamine is also synthesized from phosphatidylserine in the mitochondrial membrane by phosphatidylserine decarboxylase. Phosphatidylethanolamine funnels into the methylation pathway in which phosphatidylethanolamine N-methyltransferase (PEMT) then catalyzes three sequential N-methylation steps to convert phosphatidylethanolamine to phosphatidylcholine. PEMT uses S-adenosyl-L-methionine as a methyl donor.

## Proteins
Ethanolamine-phosphate cytidylyltransferase (PCYT2, Q5EA75); Phosphatidylethanolamine N-methyltransferase (PEMT, Q7YRH6); Choline-phosphate cytidylyltransferase; Choline/ethanolamine kinase; Choline/EthanolaminePhosphoTransferase

## Genes in the diagram
CHKA, CHPT1

## Metabolites
Adenosine diphosphate; Adenosine triphosphate; Carbon dioxide; CDP-Choline; CDP-ethanolamine; Choline; Cytidine monophosphate; Cytidine triphosphate; DG(24:1(15Z)/16:0/0:0); Ethanolamine; Hydrogen Ion; O-Phosphoethanolamine; PC(24:1(15Z)/16:0); PE(24:1(15Z)/16:0); PE-NMe(24:1(15Z)/16:0); PE-NMe2(24:1(15Z)/16:0); Phosphorylcholine; PS(24:1(15Z)/16:0); Pyrophosphate; S-Adenosylhomocysteine; S-Adenosylmethionine

## Reactions among these elements
1. Ethanolamine + Adenosine triphosphate => O-Phosphoethanolamine + Adenosine diphosphate + Hydrogen Ion; catalysed by Choline/ethanolamine kinase
2. Cytidine triphosphate + O-Phosphoethanolamine => Pyrophosphate + CDP-ethanolamine; catalysed by Ethanolamine-phosphate cytidylyltransferase (PCYT2)
3. CDP-ethanolamine + DG(24:1(15Z)/16:0/0:0) => Cytidine monophosphate + PE(24:1(15Z)/16:0); catalysed by Choline/ethanolaminephosphotransferase
4. S-Adenosylmethionine + PE(24:1(15Z)/16:0) => S-Adenosylhomocysteine + PE-NMe(24:1(15Z)/16:0); catalysed by Phosphatidylethanolamine N-methyltransferase
5. PE-NMe(24:1(15Z)/16:0) + S-Adenosylmethionine => PE-NMe2(24:1(15Z)/16:0) + S-Adenosylhomocysteine; catalysed by Phosphatidylethanolamine N-methyltransferase
6. S-Adenosylmethionine + PE-NMe2(24:1(15Z)/16:0) => S-Adenosylhomocysteine + PC(24:1(15Z)/16:0); catalysed by Phosphatidylethanolamine N-methyltransferase
7. Choline + Adenosine triphosphate => Phosphorylcholine + Adenosine diphosphate; catalysed by Choline/ethanolamine kinase
8. Phosphorylcholine + Cytidine triphosphate + Hydrogen Ion => CDP-Choline + Pyrophosphate; catalysed by Choline-phosphate cytidylyltransferase (PCYT2)
9. CDP-Choline + DG(24:1(15Z)/16:0/0:0) => Cytidine monophosphate + Hydrogen Ion + PC(24:1(15Z)/16:0); catalysed by Choline/ethanolaminephosphotransferase
10. Phosphorylcholine => CDP-Choline; catalysed by Choline-phosphate cytidylyltransferase A (PCYT2)
11. PS(24:1(15Z)/16:0) => PE(24:1(15Z)/16:0) + Carbon dioxide; catalysed by Phosphatidylserine decarboxylase

## References
PMID 16305752, PMID 19393038, PMID 6859873